One subsystem of AGORA2 Blautia nov ERR1204065, a genome-scale metabolic model of Blautia nov ERR1204065, version 2.01: 5 reactions and 13 genes.

- Galactitol 1-phosphate + NAD+ <-> H+ + NADH + D-Tagatose 6-phosphate in the cytosol. Galactitol-1-phosphate dehydrogenase (EC 1.1.1.251), encoded by ERR1204065.contigs.RAST.CDS.2521.
- H2O + Lactose -> D-Galactose + D-glucose in the cytosol. b-galactosidase (EC 3.2.1.23), encoded by ERR1204065.contigs.RAST.CDS.397 or ERR1204065.contigs.RAST.CDS.569 or ERR1204065.contigs.RAST.CDS.2490 or ERR1204065.contigs.RAST.CDS.2170 or ERR1204065.contigs.RAST.CDS.2115 or ERR1204065.contigs.RAST.CDS.2081.
- ATP + D-Galactose -> ADP + D-galactopyranose 1-phosphate + H+ in the cytosol. Galactokinase (EC 2.7.1.6), encoded by ERR1204065.contigs.RAST.CDS.2374.
- D-galactopyranose 1-phosphate + H+ + UTP <-> Diphosphate + UDP-D-galactose(2-) in the cytosol. Galactose-1-Phosphate Uridylyltransferase (EC 2.7.7.10, 2.7.7.64), encoded by ERR1204065.contigs.RAST.CDS.1788 or ERR1204065.contigs.RAST.CDS.3030.
- UDPglucose <-> UDP-D-galactose(2-) in the cytosol. UDPglucose 4-Epimerase (EC 5.1.3.2), encoded by ERR1204065.contigs.RAST.CDS.1577 or ERR1204065.contigs.RAST.CDS.2513 or ERR1204065.contigs.RAST.CDS.3231.

Genes: ERR1204065.contigs.RAST.CDS.2374, ERR1204065.contigs.RAST.CDS.1788, ERR1204065.contigs.RAST.CDS.3030, ERR1204065.contigs.RAST.CDS.2521, ERR1204065.contigs.RAST.CDS.397, ERR1204065.contigs.RAST.CDS.569, ERR1204065.contigs.RAST.CDS.2490, ERR1204065.contigs.RAST.CDS.2170, ERR1204065.contigs.RAST.CDS.2115, ERR1204065.contigs.RAST.CDS.2081, ERR1204065.contigs.RAST.CDS.1577, ERR1204065.contigs.RAST.CDS.2513, ERR1204065.contigs.RAST.CDS.3231

Subsystem: Galactose metabolism